One subsystem of 548479.6 (emmamglass/ProbioticsAndWomensHealth), a genome-scale metabolic model of Mobiluncus curtisii ATCC 43063: 12 reactions and 20 genes.
The model file names no subsystems; reactions are grouped by the subsystem or pathway that their identifiers have in BiGG, VMH, KEGG or MetaCyc, so a group may be only a fragment of its pathway.
The model names genes by KEGG entries, such as mcu:HMPREF0573_10520. These are probably homologs, not this organism's own genes.

reaction | equation | compartment | EC | gene rule | PMID
L-Aspartate Oxidase | O2 + L-Aspartate -> H2O2 + Iminoaspartate | cytosol | 1.4.3.16 | mcu:HMPREF0573_10520 | -
Quinolinate Synthase | Glycerone-phosphate + Iminoaspartate -> Quinolinate + 2 H2O + Phosphate + H+ | cytosol | 2.5.1.72 | mcu:HMPREF0573_10521 | -
Nicotinamidase | Nicotinamide + H2O <-> Niacin + NH3 | cytosol | 3.5.1.19, 3.5.1.4 | mcu:HMPREF0573_10449 | -
Nicotinate Phosphoribosyltransferase | PPi + Nicotinate ribonucleotide <-> PRPP + Niacin | cytosol | 2.4.2.11 | aaxa:NCTC10138_01451 or mcu:HMPREF0573_10095 | -
Atp:Nicotinamide-Nucleotide Adenylyltransferase, Nucleus | Nicotinamide ribonucleotide + ATP <-> NAD + PPi | cytosol | 2.7.7.1, 2.7.7.18 | mcu:HMPREF0573_11350 or mul:MUL_3692 | -
Nicotinamide ribonucleotide phosphohydrolase | H2O + Nicotinamide ribonucleotide <-> N-Ribosylnicotinamide + Phosphate | cytosol | 3.1.3.5 | panc:E2636_11675 or serj:SGUI_1724 or orn:DV701_13075 or hea:HL652_15970 or bih:BIP78_1623 | -
Nad(P)(+) Transhydrogenase (B-Specific) | NAD + NADPH <-> NADH + NADP | cytosol | 1.6.1.1, 1.6.1.2, 1.6.1.3 | mcu:HMPREF0573_10227 or mcu:HMPREF0573_10225 or mcu:HMPREF0573_10226 or mcu:HMPREF0573_10942 or mcu:HMPREF0573_10941 | -
Nicotinamide-D-ribonucleotide amidohydrolase | H2O + Nicotinamide ribonucleotide <-> NH3 + Nicotinate ribonucleotide | cytosol | 3.5.1.42 | mcu:HMPREF0573_11556 | -
Atp:Nicotinamide-Nucleotide Adenylyltransferase, Nucleus | ATP + Nicotinate ribonucleotide -> PPi + Deamido-NAD | cytosol | 2.7.7.1, 2.7.7.18 | mcu:HMPREF0573_11350 or mul:MUL_3692 | -
Nad(+) Synthase (Glutamine-Hydrolysing) | Deamido-NAD + H2O + ATP + L-Glutamine -> NAD + PPi + AMP + L-Glutamate + 2 H+ | cytosol | 6.3.5.1 | mcu:HMPREF0573_10902 | -
Nicotinate D-ribonucleotide phosphohydrolase | H2O + Nicotinate ribonucleotide -> Nicotinate D-ribonucleoside + Phosphate | cytosol | 3.1.3.5 | panc:E2636_11675 or serj:SGUI_1724 or orn:DV701_13075 or hea:HL652_15970 or bih:BIP78_1623 | -
Rxnbwi-19.X | ATP + NAD <-> NADP + ADP + H+ | cytosol | 2.7.1.23 | mcu:HMPREF0573_11891 | -

Genes: mcu:HMPREF0573_10520, mcu:HMPREF0573_10521, mcu:HMPREF0573_10902, mcu:HMPREF0573_10449, mcu:HMPREF0573_11350, mul:MUL_3692, panc:E2636_11675, serj:SGUI_1724, orn:DV701_13075, hea:HL652_15970, bih:BIP78_1623, mcu:HMPREF0573_10227, mcu:HMPREF0573_10225, mcu:HMPREF0573_10226, mcu:HMPREF0573_10942, mcu:HMPREF0573_10941, mcu:HMPREF0573_11556, mcu:HMPREF0573_11891, aaxa:NCTC10138_01451, mcu:HMPREF0573_10095

Subsystem: Nicotinate and nicotinamide metabolism